Biosynthesis of various plant secondary metabolites - Methanosarcina barkeri Wiesmoor
KEGG pathway mbw00999
Organism: Methanosarcina barkeri Wiesmoor (Prokaryotes > Archaea > Methanobacteriota > Methanosarcina)
The steps and any description are KEGG's general ones. This genome's genes are matched to them by orthology.
Class: Metabolism > Biosynthesis of other secondary metabolites

Reactions:
- L-Methionine => S-Adenosyl-L-methionine. Orthophosphate + Diphosphate + S-Adenosyl-L-methionine <=> ATP + L-Methionine + H2O (R00177, EC 2.5.1.6). Catalysed by S-adenosylmethionine synthetase: MSBRW_2874, MSBRW_3412.
- 3-Dehydroshikimate => 3,5-Dehydroshikimate. 3-Dehydroshikimate + NADP+ <=> 3,5-Dehydroshikimate + NADPH + H+ (R12885, EC 1.1.1.25). Catalysed by shikimate dehydrogenase: MSBRW_0075.
